One subsystem of 1496.5987.PATRIC.KEGGprot.bhi (csbl/cdifficile_diet_interactions), a genome-scale metabolic model of an organism or community that the file does not name: 9 reactions and 18 genes.
The model file names no subsystems; reactions are grouped by the subsystem or pathway that their identifiers have in BiGG, VMH, KEGG or MetaCyc, so a group may be only a fragment of its pathway.
Identifiers like cdc:CD196_1581 are KEGG genes, often of other species, which seem to stand in for this genome's matching genes.

1. Aminomethyltransferase, EC 1.4.4.2, 1.8.1.4, 2.1.2.10
   Tetrahydrofolate + NAD + Glycine <-> 5-10-Methylenetetrahydrofolate + NADH + CO2 + NH3  (cytosol)
   Genes: cdc:CD196_1581 or cdc:CD196_1580 or cdf:CD630_07230 or cdf:CD630_07290 or cdf:CD630_00390

2. (R)-Glycerate:NADP+ oxidoreductase, EC 1.1.1.60
   NADP + Glycerate <-> NADPH + H+ + Tartronate semialdehyde  (cytosol)
   Genes: cdc:CD196_2655

3. 2-Hydroxy-3-Oxopropionate Reductase, EC 1.1.1.60
   NAD + Glycerate <-> NADH + H+ + Tartronate semialdehyde  (cytosol)
   Genes: cdc:CD196_2655

4. Phosphoglycolate Phosphatase, Glyoxysomal, EC 3.1.3.18
   2-Phosphoglycolate + H2O -> Glycolate + Phosphate  (cytosol)
   Genes: lwi:UE46_00685 or cdf:CD630_36050 or cdc:CD196_2412

5. (S)-2-Hydroxy-Acid Oxidase, EC 1.1.3.15
   O2 + Glycolate -> Glyoxalate + H2O2  (cytosol)
   Genes: cdf:CD630_11730 or bts:Btus_1991

6. 2-Keto-4-Hydroxyglutaric Aldolase, EC 4.1.3.16, 4.1.3.42
   4-Hydroxy-2-oxoglutarate <-> Pyruvate + Glyoxalate  (cytosol)
   Genes: cdf:CD630_36260

7. Oxalate Decarboxylase, EC 4.1.1.2
   Oxalate + H+ -> CO2 + Formate  (cytosol)
   Genes: bbar:RHAL1_03023

8. Nad+ Oxidoreductase, EC 1.17.1.9, 1.2.1.2
   NAD + Formate -> NADH + CO2  (cytosol)
   Genes: laqu:R2C4_16760 or tos:Theos_1375 or soh:D1869_01445 or colw:A3Q33_18170

9. CAT, EC 1.11.1.21, 1.11.1.6
   2 H2O2 -> 2 H2O + O2  (cytosol)
   Genes: rsa:RSal33209_0845

Genes: cdc:CD196_1581, cdc:CD196_1580, cdf:CD630_07230, cdf:CD630_07290, cdf:CD630_00390, laqu:R2C4_16760, tos:Theos_1375, soh:D1869_01445, colw:A3Q33_18170, cdc:CD196_2655, lwi:UE46_00685, cdf:CD630_36050, cdc:CD196_2412, cdf:CD630_11730, bts:Btus_1991, bbar:RHAL1_03023, rsa:RSal33209_0845, cdf:CD630_36260

Subsystem: Glyoxylate and dicarboxylate metabolism